One subsystem of blankName (saracardoso/Metabolic_Models), a genome-scale metabolic model of Homo sapiens: 32 reactions and 48 genes.

1. MAR00712, EC 1.1.1.42
   isocitrate + NADP+ → AKG + CO2 + NADPH  (peroxisome)
   Genes: IDH1 or IDH2
   Evidence: PMID 15173171, 10521434

2. MAR03992, EC 1.6.2.2
   2 ferricytochrome B5 + NADH → 2 ferrocytochrome B5 + H+ + NAD+  (cytosol)
   Genes: CYB5R4 or CYB5R3 or CYB5R1 or CYB5R2 or CYB5R5
   Evidence: PMID 2500149, 6841358, 7294831, 8143727 Closed in the default model.

3. MAR04228, EC 1.13.11.6
   3-hydroxyanthranilate + O2 → 2-amino-3-carboxymuconate semialdehyde + H+  (cytosol)
   Genes: HAAO
   Evidence: PMID 12007609

4. MAR04263, EC 3.6.1.22
   H2O + NAD+ → AMP + 2 H+ + nicotinamide D-ribonucleotide  (cytosol)
   Genes: NUDT12 Closed in the default model.

5. MAR04259, EC 3.5.1.42
   H2O + nicotinamide D-ribonucleotide → H+ + NH3 + nicotinate ribonucleotide  (cytosol)
   Evidence: PMID 7021549 Closed in the default model.

6. MAR04252, EC 3.1.3.5
   H2O + nicotinate ribonucleotide → nicotinate D-ribonucleoside + Pi  (cytosol)
   Genes: ACP3 or NT5C2 or NT5C1A or NT5C3A or NT5C or NT5E or NT5C3B or RBAK or NT5C1B or NT5M or NT5C1B-RDH14
   Evidence: PMID 11690631, 17405878, 6284244, 7999131

7. MAR04253
   ATP + nicotinate D-ribonucleoside → ADP + H+ + nicotinate ribonucleotide  (cytosol)
   Genes: NMRK2 or NMRK1

8. MAR04254, EC 2.4.2.11
   H+ + nicotinate + PRPP ⇌ nicotinate ribonucleotide + PPi  (cytosol)
   Genes: NAPRT
   Evidence: PMID 17604275

9. MAR04257, EC 2.7.7.1, 2.7.7.18
   ATP + H+ + nicotinate ribonucleotide ⇌ deamido-NAD + PPi  (cytosol)
   Genes: NMNAT2 or NMNAT3 or NMNAT1

10. MAR04255, EC 3.6.1.22, 3.6.1.9
   deamido-NAD + H2O → AMP + 2 H+ + nicotinate ribonucleotide  (cytosol)
   Genes: NUDT12 or ENPP3 or ENPP1
   Evidence: PMID 11579996, 11946484 Closed in the default model.

11. MAR04260, EC 6.3.5.1
   ATP + deamido-NAD + glutamine + H2O → AMP + glutamate + H+ + NAD+ + PPi  (cytosol)
   Genes: NADSYN1
   Evidence: PMID 11947665, 12547821, 2107886

12. MAR04261, EC 6.3.5.1
   ATP + deamido-NAD + NH3 → AMP + NAD+ + PPi  (cytosol)
   Genes: NADSYN1

13. MAR04662, EC 2.4.2.1
   nicotinate D-ribonucleoside + Pi → H+ + nicotinate + ribose-1-phosphate  (cytosol)
   Genes: PNP
   Evidence: PMID 2301, 37803

14. MAR08791, EC 2.4.2.1
   H+ + nicotinamide + ribose-1-phosphate ⇌ nicotinamide ribonucleoside + Pi  (cytosol)
   Genes: PNP

15. MAR04265, EC 2.7.1.22
   ATP + nicotinamide ribonucleoside → ADP + H+ + nicotinamide D-ribonucleotide  (cytosol)
   Genes: NMRK2 or NMRK1

16. MAR04262, EC 2.4.2.12
   nicotinamide D-ribonucleotide + PPi ⇌ H+ + nicotinamide + PRPP  (cytosol)
   Genes: NAMPT
   Evidence: PMID 12555668, 1443581, 14612543, 4344987, 6176238

17. MAR07676, EC 2.1.1.1
   nicotinamide + SAM → 1-methylnicotinamide + SAH  (cytosol)
   Genes: NNMT

18. MAR04251, EC 2.4.2.19
   2 H+ + PRPP + quinolinate → CO2 + nicotinate ribonucleotide + PPi  (cytosol)
   Genes: QPRT
   Evidence: PMID 17868694 Closed in the default model.

19. MAR04264, EC 3.1.3.5
   H2O + nicotinamide D-ribonucleotide → nicotinamide ribonucleoside + Pi  (cytosol)
   Genes: ACP3 or NT5C2 or NT5C1A or NT5C3A or NT5C or NT5E or NT5C3B or NT5C1B or NT5M or NT5C1B-RDH14 Closed in the default model.

20. Nicotinamide-Nucleotide Adenylyltransferase, EC 2.7.4.6
   ATP + H+ + nicotinamide D-ribonucleotide → NAD+ + PPi  (cytosol)
   Genes: NMNAT2 or NMNAT3

21. MAR04267, EC 2.7.7.1
   ATP + H+ + nicotinamide D-ribonucleotide → NAD+ + PPi  (mitochondria)
   Genes: NMNAT2 or NMNAT3 or NMNAT1 Closed in the default model.

22. MAR04269, EC 2.7.1.23
   ATP + NAD+ → ADP + H+ + NADP+  (cytosol)
   Genes: NADK or NADK2
   Evidence: PMID 11594753

23. MAR04270, EC 3.1.3.2
   H2O + NADP+ → NAD+ + Pi  (cytosol)
   Genes: ACP3 or ACP5 or ACP4 or ACP1 or PXYLP1 or ACP6 or ACP7 Closed in the default model.

24. MAR04276, EC 2.7.7.1
   ATP + H+ + nicotinate ribonucleotide ⇌ deamido-NAD + PPi  (nucleus)
   Genes: NMNAT1

25. MAR04278, EC 6.3.5.1
   ATP + deamido-NAD + NH3 → AMP + NAD+ + PPi  (nucleus)
   Genes: NADSYN1

26. MAR07142, EC 3.2.2.5
   H2O + NAD+ → ADP-ribose + H+ + nicotinamide  (extracellular)
   Genes: CD38 or BST1 Closed in the default model.

27. MAR07143, EC 3.2.2.5
   H2O + NAD+ → ADP-ribose + H+ + nicotinamide  (cytosol)
   Genes: CD38 or BST1 Closed in the default model.

28. MAR07623, EC 2.4.2.31
   [protein]-L-arginine + NAD+ → [protein]-omega-N-(ADP-D-ribosyl)-L-arginine + H+ + nicotinamide  (cytosol)
   Genes: SIRT6 or ART4 or ART1 or ART3 or ART5 Closed in the default model.

29. MAR07625, EC 2.4.2.31
   [protein]-L-arginine + H2O + NAD+ → [protein] + H+ + N(omega)-(ADP-D-ribosyl)-L-arginine + nicotinamide  (cytosol)
   Genes: SIRT6 or ART4 or ART1 or ART3 or ART5 Closed in the default model.

30. MAR07627, EC 3.2.2.5
   H2O + NADP+ → ADP-ribose-2-phosphate + H+ + nicotinamide  (cytosol)
   Genes: CD38 or BST1 Closed in the default model.

31. MAR08788, EC 3.2.2.5
   H2O + NADP+ → ADP-ribose-2-phosphate + H+ + nicotinamide  (extracellular)
   Genes: CD38 or BST1

32. MAR08790, EC 2.7.7.1
   ATP + H+ + nicotinamide D-ribonucleotide → NAD+ + PPi  (nucleus)
   Genes: NMNAT1

Genes: IDH1, IDH2, CYB5R4, CYB5R3, CYB5R1, CYB5R2, CYB5R5, HAAO, QPRT, ACP3, NT5C2, NT5C1A, NT5C3A, NT5C, NT5E, NT5C3B, RBAK, NT5C1B, NT5M, NT5C1B-RDH14, NMRK2, NMRK1, NAPRT, NUDT12, ENPP3, ENPP1, NMNAT2, NMNAT3, NMNAT1, NADSYN1, NAMPT, NADK, NADK2, ACP5, ACP4, ACP1, PXYLP1, ACP6, ACP7, PNP, CD38, BST1, SIRT6, ART4, ART1, ART3, ART5, NNMT

Subsystem: Nicotinate and nicotinamide metabolism